Pathway: Biosynthesis of amino acids - Larus michahellis (yellow-legged gull)
KEGG pathway lmic01230
Organism: Larus michahellis (yellow-legged gull) (Eukaryotes > Animals > Birds > other Neoaves)
Derived from the reference map by orthology, which does not show that the pathway is active here.
Only part of this genome's gene assignments is listed here.
Class: Pathway map

## Glycolysis, core module involving three-carbon compounds (module M00002, complete in this genome)
Step 1: Glycerone phosphate <=> D-Glyceraldehyde 3-phosphate. D-Glyceraldehyde 3-phosphate <=> Glycerone phosphate (R01015, EC 5.3.1.1). Catalysed by triosephosphate isomerase (TIM): TPI1 (141745051).
Step 2: D-Glyceraldehyde 3-phosphate <=> 3-Phospho-D-glyceroyl phosphate. D-Glyceraldehyde 3-phosphate + Orthophosphate + NAD+ <=> 3-Phospho-D-glyceroyl phosphate + NADH + H+ (R01061, EC 1.2.1.12). Catalysed by glyceraldehyde 3-phosphate dehydrogenase (phosphorylating): GAPDH (141745360).
Step 3: 3-Phospho-D-glyceroyl phosphate <=> 3-Phospho-D-glycerate. ATP + 3-Phospho-D-glycerate <=> ADP + 3-Phospho-D-glyceroyl phosphate (R01512, EC 2.7.2.3). Catalysed by phosphoglycerate kinase: PGK1 (141748990).
Step 4: 3-Phospho-D-glycerate <=> 2-Phospho-D-glycerate. 2-Phospho-D-glycerate <=> 3-Phospho-D-glycerate (R01518, EC 5.4.2.11). Catalysed by 2,3-bisphosphoglycerate-dependent phosphoglycerate mutase: PGAM1 (141745403).
Step 5: 2-Phospho-D-glycerate <=> Phosphoenolpyruvate. 2-Phospho-D-glycerate <=> Phosphoenolpyruvate + H2O (R00658, EC 4.2.1.11). Catalysed by enolase 1/2/3: ENO3 (141735417), ENO2 (141745088), ENO1 (141751902); enolase 4: ENO4 (141744738).
Step 6: Phosphoenolpyruvate => Pyruvate. ATP + Pyruvate <=> ADP + Phosphoenolpyruvate (R00200, EC 2.7.1.40). Catalysed by pyruvate kinase: PKM (141748570).

## Pentose phosphate pathway, non-oxidative phase, fructose-6P => ribose-5P (module M00007, complete in this genome)
Step 1: D-Fructose 6-phosphate + D-Glyceraldehyde 3-phosphate <=> D-Erythrose 4-phosphate + D-Xylulose 5-phosphate (R01067, EC 2.2.1.1). Catalysed by transketolase: TKT (141749544).
Step 2: D-Erythrose 4-phosphate + D-Fructose 6-phosphate <=> Sedoheptulose 7-phosphate + D-Glyceraldehyde 3-phosphate. Sedoheptulose 7-phosphate + D-Glyceraldehyde 3-phosphate <=> D-Erythrose 4-phosphate + D-Fructose 6-phosphate (R08575, EC 2.2.1.2). Catalysed by transaldolase: TALDO1 (141742978).
Step 3: Sedoheptulose 7-phosphate + D-Glyceraldehyde 3-phosphate <=> D-Ribose 5-phosphate + D-Xylulose 5-phosphate (R01641, EC 2.2.1.1). Catalysed by transketolase: TKT.
Step 4: D-Xylulose 5-phosphate <=> D-Ribulose 5-phosphate. D-Ribulose 5-phosphate <=> D-Xylulose 5-phosphate (R01529, EC 5.1.3.1). Catalysed by ribulose-phosphate 3-epimerase: RPE (141746505).
Step 5: D-Ribulose 5-phosphate <=> D-Ribose 5-phosphate. D-Ribose 5-phosphate <=> D-Ribulose 5-phosphate (R01056, EC 5.3.1.6). Catalysed by ribose 5-phosphate isomerase A: RPIA (141743342).

## Citrate cycle, first carbon oxidation, oxaloacetate => 2-oxoglutarate (module M00010, complete in this genome)
Step 1: Oxaloacetate + Acetyl-CoA => Citrate. Citrate + CoA <=> Acetyl-CoA + H2O + Oxaloacetate (R00351, EC 2.3.3.1). Catalysed by citrate synthase: CS (141734033).
Step 2: Citrate => Isocitrate. Citrate <=> cis-Aconitate + H2O (R01325, EC 4.2.1.3). Catalysed by aconitate hydratase: ACO1 (141735912), ACO2 (141739854). Then: Isocitrate <=> cis-Aconitate + H2O (R01900, EC 4.2.1.3). Catalysed by aconitate hydratase: ACO1, ACO2. Alternatively: Citrate <=> Isocitrate (R01324, EC 4.2.1.3). Catalysed by aconitate hydratase: ACO1, ACO2.
Step 3: Isocitrate => 2-Oxoglutarate. Isocitrate + NADP+ <=> Oxalosuccinate + NADPH + H+ (R01899, EC 1.1.1.42). Catalysed by isocitrate dehydrogenase: IDH1 (141746147), IDH2 (141748992). Then: Oxalosuccinate <=> 2-Oxoglutarate + CO2 (R00268, EC 1.1.1.42). Catalysed by isocitrate dehydrogenase: IDH1, IDH2. Alternatively: Isocitrate + NADP+ <=> 2-Oxoglutarate + CO2 + NADPH + H+ (R00267, EC 1.1.1.42). Catalysed by isocitrate dehydrogenase: IDH1, IDH2. Alternatively: Isocitrate + NAD+ <=> 2-Oxoglutarate + CO2 + NADH + H+ (R00709, EC 1.1.1.41). Catalysed by isocitrate dehydrogenase (NAD+): IDH3G (141736823), IDH3B (141743286), IDH3A (141748295).

## Serine biosynthesis, glycerate-3P => serine (module M00020, complete in this genome)
Step 1: 3-Phospho-D-glycerate <=> 3-Phosphonooxypyruvate. 3-Phospho-D-glycerate + NAD+ <=> 3-Phosphonooxypyruvate + NADH + H+ (R01513, EC 1.1.1.95). Catalysed by D-3-phosphoglycerate dehydrogenase / 2-oxoglutarate reductase: PHGDH (141747717).
Step 2: 3-Phosphonooxypyruvate <=> O-Phospho-L-serine. O-Phospho-L-serine + 2-Oxoglutarate <=> 3-Phosphonooxypyruvate + L-Glutamate (R04173, EC 2.6.1.52). Catalysed by phosphoserine aminotransferase: PSAT1 (141736166).
Step 3: O-Phospho-L-serine => L-Serine. O-Phospho-L-serine + H2O <=> L-Serine + Orthophosphate (R00582, EC 3.1.3.3). Catalysed by phosphoserine phosphatase: PSPH (141746755).

## Proline biosynthesis, glutamate => proline (module M00015, complete in this genome)
Step 1: L-Glutamate => L-Glutamyl 5-phosphate. ATP + L-Glutamate <=> ADP + L-Glutamyl 5-phosphate (R00239, EC 2.7.2.11). Catalysed by delta-1-pyrroline-5-carboxylate synthetase: ALDH18A1 (141737151).
Step 2: L-Glutamyl 5-phosphate => L-Glutamate 5-semialdehyde. L-Glutamate 5-semialdehyde + Orthophosphate + NADP+ <=> L-Glutamyl 5-phosphate + NADPH + H+ (R03313, EC 1.2.1.41). Catalysed by delta-1-pyrroline-5-carboxylate synthetase: ALDH18A1.
Step 3: L-Glutamate 5-semialdehyde => (S)-1-Pyrroline-5-carboxylate. L-Glutamate 5-semialdehyde <=> (S)-1-Pyrroline-5-carboxylate + H2O (R03314). Non-enzymatic.
Step 4: (S)-1-Pyrroline-5-carboxylate => L-Proline. L-Proline + NADP+ <=> (S)-1-Pyrroline-5-carboxylate + NADPH + H+ (R01251, EC 1.5.1.2). Catalysed by pyrroline-5-carboxylate reductase: PYCR3 (141739872), PYCR1 (141751268).

## Urea cycle (module M00029, partly present)
Step 1: Ammonia => Carbamoyl phosphate. 2 ATP + Ammonia + CO2 + H2O <=> 2 ADP + Orthophosphate + Carbamoyl phosphate (R00149, EC 6.3.4.16). Catalysed by carbamoyl-phosphate synthase (ammonia): CPS1 (141746294).
Step 2: Carbamoyl phosphate + L-Ornithine => L-Citrulline. Carbamoyl phosphate + L-Ornithine <=> Orthophosphate + L-Citrulline (R01398, EC 2.1.3.3). Catalysed by ornithine carbamoyltransferase: OTC (141737885).
Step 3: L-Citrulline + L-Aspartate => N-(L-Arginino)succinate. ATP + L-Citrulline + L-Aspartate <=> AMP + Diphosphate + N-(L-Arginino)succinate (R01954, EC 6.3.4.5). Catalysed by argininosuccinate synthase: ASS1 (141751666).
Step 4: N-(L-Arginino)succinate => L-Arginine + Fumarate. Reaction R01086.
Step 5: L-Arginine => L-Ornithine + Urea. L-Arginine + H2O <=> L-Ornithine + Urea (R00551, EC 3.5.3.1). Catalysed by arginase: ARG2 (141742486).

## Further reactions
* 3-Methyl-2-oxobutanoic acid <=> L-Valine. L-Valine + 2-Oxoglutarate <=> 3-Methyl-2-oxobutanoic acid + L-Glutamate (R01214, EC 2.6.1.42). Catalysed by branched-chain amino acid aminotransferase: BCAT1 (141742815).
* (S)-3-Methyl-2-oxopentanoic acid <=> L-Isoleucine. L-Isoleucine + 2-Oxoglutarate <=> (S)-3-Methyl-2-oxopentanoic acid + L-Glutamate (R02199, EC 2.6.1.42). Catalysed by branched-chain amino acid aminotransferase: BCAT1.
* L-Homocysteine => L-Methionine. 5-Methyltetrahydrofolate + L-Homocysteine <=> Tetrahydrofolate + L-Methionine (R00946, EC 2.1.1.13). Catalysed by 5-methyltetrahydrofolate--homocysteine methyltransferase: MTR (141740775).
* L-Threonine => 2-Oxobutanoate. L-Threonine <=> 2-Oxobutanoate + Ammonia (R00996, EC 4.3.1.19). Catalysed by threonine dehydratase: 141744426; L-serine/L-threonine ammonia-lyase: SDSL (141750696).
* L-Methionine => S-Adenosyl-L-methionine. Orthophosphate + Diphosphate + S-Adenosyl-L-methionine <=> ATP + L-Methionine + H2O (R00177, EC 2.5.1.6). Catalysed by S-adenosylmethionine synthetase: MAT2A (141733310), 141735804, MAT1A (141744565), MAT2B (141749827).
* N-Acetylornithine => L-Ornithine. N-Acetylornithine + H2O <=> Acetate + L-Ornithine (R00669, EC 3.5.1.14). Catalysed by aminoacylase: ACY1 (141749352).
* D-Fructose 6-phosphate <=> D-Fructose 1,6-bisphosphate. ATP + D-Fructose 6-phosphate <=> ADP + D-Fructose 1,6-bisphosphate (R00756, EC 2.7.1.11). Catalysed by 6-phosphofructokinase 1: PFKM (141733873), PFKP (141738643), PFKL (141744383).
* D-Fructose 1,6-bisphosphate <=> D-Glyceraldehyde 3-phosphate. D-Fructose 1,6-bisphosphate <=> Glycerone phosphate + D-Glyceraldehyde 3-phosphate (R01068, EC 4.1.2.13). Catalysed by fructose-bisphosphate aldolase, class I: ALDOB (141736132), ALDOC (141746236).
* Phenylpyruvate => L-Phenylalanine. L-Phenylalanine + 2-Oxoglutarate <=> Phenylpyruvate + L-Glutamate (R00694, EC 2.6.1.1). Catalysed by aspartate aminotransferase, cytoplasmic: GOT1 (141745040); aspartate aminotransferase, mitochondrial: GOT2 (141741995).
* 3-(4-Hydroxyphenyl)pyruvate => L-Tyrosine. L-Tyrosine + 2-Oxoglutarate <=> 3-(4-Hydroxyphenyl)pyruvate + L-Glutamate (R00734, EC 2.6.1.1). Catalysed by aspartate aminotransferase, cytoplasmic: GOT1; aspartate aminotransferase, mitochondrial: GOT2.
* D-Ribose 5-phosphate => 5-Phospho-alpha-D-ribose 1-diphosphate. ATP + D-Ribose 5-phosphate <=> AMP + 5-Phospho-alpha-D-ribose 1-diphosphate (R01049, EC 2.7.6.1). Catalysed by ribose-phosphate pyrophosphokinase: PRPS1 (141748572), PRPS2 (141750746).
* Pyruvate => Oxaloacetate. ATP + Pyruvate + HCO3- <=> ADP + Orthophosphate + Oxaloacetate (R00344, EC 6.4.1.1). Catalysed by pyruvate carboxylase: PC (141735358).
* L-Aspartate <=> Oxaloacetate. L-Aspartate + 2-Oxoglutarate <=> Oxaloacetate + L-Glutamate (R00355, EC 2.6.1.1). Catalysed by aspartate aminotransferase, cytoplasmic: GOT1; aspartate aminotransferase, mitochondrial: GOT2.
* L-Aspartate => L-Asparagine. ATP + L-Aspartate + L-Glutamine + H2O <=> AMP + Diphosphate + L-Asparagine + L-Glutamate (R00578, EC 6.3.5.4). Catalysed by asparagine synthase (glutamine-hydrolysing): ASNS (141738786).
* L-Glutamate => L-Glutamine. ATP + L-Glutamate + Ammonia <=> ADP + Orthophosphate + L-Glutamine (R00253, EC 6.3.1.2). Catalysed by glutamine synthetase: GLUL (141747851), 141751537.
* L-Threonine <=> Glycine. L-Threonine <=> Glycine + Acetaldehyde (R00751, EC 4.1.2.48). Catalysed by threonine aldolase: 141751065.
* Glycine <=> L-Serine. 5,10-Methylenetetrahydrofolate + Glycine + H2O <=> Tetrahydrofolate + L-Serine (R00945, EC 2.1.2.1). Catalysed by glycine hydroxymethyltransferase: SHMT2 (141733970), SHMT1 (141748051).
* L-Serine => Pyruvate. L-Serine <=> Pyruvate + Ammonia (R00220, EC 4.3.1.17, 4.3.1.19). Catalysed by threonine dehydratase: 141744426; L-serine/L-threonine ammonia-lyase: SDSL.
* (S)-1-Pyrroline-5-carboxylate => L-Proline. L-Proline + NAD+ <=> (S)-1-Pyrroline-5-carboxylate + NADH + H+ (R01248, EC 1.5.1.2). Catalysed by pyrroline-5-carboxylate reductase: PYCR3, PYCR1.
* L-Leucine <=> 4-Methyl-2-oxopentanoate. L-Leucine + 2-Oxoglutarate <=> 4-Methyl-2-oxopentanoate + L-Glutamate (R01090, EC 2.6.1.42). Catalysed by branched-chain amino acid aminotransferase: BCAT1.

## Modules complete in this genome
* Serine biosynthesis, glycerate-3P => serine (M00020)
* Citrate cycle, first carbon oxidation, oxaloacetate => 2-oxoglutarate (M00010)
* Glycolysis, core module involving three-carbon compounds (M00002)
* PRPP biosynthesis, ribose-5P => PRPP (M00005)
* Pentose phosphate pathway, non-oxidative phase, fructose-6P => ribose-5P (M00007)
* Proline biosynthesis, glutamate => proline (M00015)
